Cardiolipin Biosynthesis CL(14:0/20:5(5Z,8Z,11Z,14Z,17Z)/14:0/22:6(4Z,7Z,10Z,13Z,16Z,19Z)) (SMP0202257)

Organism: Homo sapiens
Category: Metabolic

Reactions among these elements
1. Dihydroxyacetone phosphate + NADH => Glycerol 3-phosphate + NAD; catalyst: Glycerol-3-phosphate dehydrogenase [NAD(+)], cytoplasmic (GPD1)
2. CDP-DG(14:0/20:5(5Z,8Z,11Z,14Z,17Z)) + Glycerol 3-phosphate => PGP(14:0/20:5(5Z,8Z,11Z,14Z,17Z)) + Cytidine monophosphate; catalyst: CDP-diacylglycerol--glycerol-3-phosphate 3-phosphatidyltransferase, mitochondrial
3. Tetradecanoyl-CoA  + Glycerol 3-phosphate => Coenzyme A + LysoPA(14:0/0:0); catalyst: Glycerol-3-phosphate acyltransferase (GPAM), glycerol-3-phosphate acyltransferase
4. LysoPA(14:0/0:0) + Eicosapentaenoyl-CoA => Coenzyme A + PA(14:0/20:5(5Z,8Z,11Z,14Z,17Z)); catalyst: 1-Acyl-sn-glycerol-3-phosphate acyltransferase epsilon

Proteins
Glycerol-3-phosphate dehydrogenase [NAD(+)], cytoplasmic (GPD1, P21695); 1-Acyl-sn-glycerol-3-phosphate acyltransferase epsilon (AGPAT5, Q9NUQ2); Phosphatidate cytidylyltransferase 2 (CDS2, O95674); CDP-diacylglycerol--glycerol-3-phosphate 3-phosphatidyltransferase, mitochondrial (PGS1, Q32NB8); Phosphatidylglycerophosphatase and protein-tyrosine phosphatase 1 (PTPMT1, Q8WUK0); Cardiolipin synthase (CRLS1, Q9UJA2); Glycerol-3-phosphate acyltransferase

Genes in the diagram
GPAM

Metabolites
CDP-DG(14:0/20:5(5Z,8Z,11Z,14Z,17Z)); Coenzyme A; Cytidine monophosphate; Cytidine triphosphate; Dihydroxyacetone phosphate; Eicosapentaenoyl-CoA; Glycerol 3-phosphate; Hydrogen Ion; LysoPA(14:0/0:0); NAD; NADH; PA(14:0/20:5(5Z,8Z,11Z,14Z,17Z)); PG(16:0/16:0); PGP(14:0/20:5(5Z,8Z,11Z,14Z,17Z)); Phosphate; Pyrophosphate; Tetradecanoyl-CoA ; Water

Description
Cardiolipin (CL) is an important component of the inner mitochondrial membrane where it constitutes about 20% of the total lipid composition. It is essential for the optimal function of numerous enzymes that are involved in mitochondrial energy metabolism (Wikipedia). Cardiolipin biosynthesis occurs mainly in the mitochondria, but there also exists an alternative synthesis route for CDP-diacylglycerol that takes place in the endoplasmic reticulum. This second route may supplement this pathway. All membrane-localized enzymes are coloured dark green in the image. First, dihydroxyacetone phosphate (or glycerone phosphate) from glycolysis is used by the cytosolic enzyme glycerol-3-phosphate dehydrogenase [NAD(+)] to synthesize sn-glycerol 3-phosphate. Second, the mitochondrial outer membrane enzyme glycerol-3-phosphate acyltransferase esterifies an acyl-group to the sn-1 position of sn-glycerol 3-phosphate to form 1-acyl-sn-glycerol 3-phosphate (lysophosphatidic acid or LPA). Third, the enzyme 1-acyl-sn-glycerol-3-phosphate acyltransferase converts LPA into phosphatidic acid (PA or 1,2-diacyl-sn-glycerol 3-phosphate) by esterifying an acyl-group to the sn-2 position of the glycerol backbone. PA is then transferred to the inner mitochondrial membrane to continue cardiolipin synthesis. Fourth, magnesium-dependent phosphatidate cytidylyltransferase catalyzes the conversion of PA into CDP-diacylglycerol. Fifth, CDP-diacylglycerol--glycerol-3-phosphate 3-phosphatidyltransferase synthesizes phosphatidylglycerophosphate (PGP). Sixth, phosphatidylglycerophosphatase and protein-tyrosine phosphatase dephosphorylates PGP to form phosphatidylglycerol (PG). Last, cardiolipin synthase catalyzes the synthesis of cardiolipin by transferring a phosphatidyl group from a second CDP-diacylglycerol to PG. It requires a divalent metal cation cofactor.

References
PMID 16678169, PMID 21173190, PMID 22409430, PMID 18238778, PMID 16460752, PMID 24549054, PMID 7772607, PMID 14702039, PMID 17974005